Organism: Bos taurus
Category: Metabolite Pathway / Metabolic
Propagated by homology from SMP0025339

Description:
A triglyceride (TG, triacylglycerol, TAG, or triacylglyceride) is an ester derived from glycerol and three fatty acids. Triglycerides are the main constituents of body fat in humans and other animals, as well as vegetable fat. They are also present in the blood to enable the bidirectional transference of adipose fat and blood glucose from the liver, and are a major component of human skin oils. (Wikipedia) De novo biosynthesis of triglycerides is also known as the phosphatidic acid pathway, and it is mainly associated with the liver and adipose tissue. All membrane-localized enzymes are coloured dark green in the image. First, dihydroxyacetone phosphate (or glycerone phosphate) from glycolysis is used by the cytosolic enzyme glycerol-3-phosphate dehydrogenase [NAD(+)] to synthesize sn-glycerol 3-phosphate. Second, the mitochondrial outer membrane enzyme glycerol-3-phosphate acyltransferase esterifies an acyl-group to the sn-1 position of sn-glycerol 3-phosphate to form 1-acyl-sn-glycerol 3-phosphate (lysophosphatidic acid or LPA). The next three steps are localized to the endoplasmic reticulum membrane. The enzyme 1-acyl-sn-glycerol-3-phosphate acyltransferase converts LPA into phosphatidic acid (1,2-diacyl-sn-glycerol 3-phosphate) by esterifying an acyl-group to the sn-2 position of the glycerol backbone. Next, magnesium-dependent phosphatidate phosphatase catalyzes the conversion of phosphatidic acid into diacylglycerol. Last, the enzyme diacylglycerol O-acyltransferase synthesizes triacylglycerol from diacylglycerol and a fatty acyl-CoA.

Reactions among these elements:
1. Dihydroxyacetone phosphate + NADH => Glycerol 3-phosphate + NAD; catalyst: Glycerol-3-phosphate dehydrogenase [NAD(+)], cytoplasmic (GPD1)
2. Adrenoyl-CoA + Glycerol 3-phosphate => Coenzyme A + LysoPA(22:4(7Z,10Z,13Z,16Z)/0:0); catalyst: Glycerol-3-phosphate acyltransferase (GNPAT)
3. LysoPA(22:4(7Z,10Z,13Z,16Z)/0:0) + Linoleoyl-CoA => Coenzyme A + PA(22:4(7Z,10Z,13Z,16Z)/18:2(9Z,12Z)); catalyst: 1-Acyl-sn-glycerol-3-phosphate acyltransferase
4. PA(22:4(7Z,10Z,13Z,16Z)/18:2(9Z,12Z)) + Water => DG(22:4(7Z,10Z,13Z,16Z)/18:2(9Z,12Z)/0:0) + Phosphate; catalyst: Phosphatidate phosphatase
5. DG(22:4(7Z,10Z,13Z,16Z)/18:2(9Z,12Z)/0:0) + Adrenoyl-CoA => TG(22:4(7Z,10Z,13Z,16Z)/18:2(9Z,12Z)/22:4(7Z,10Z,13Z,16Z)) + Coenzyme A; catalyst: Diacylglycerol O-acyltransferase

Proteins:
Glycerol-3-phosphate dehydrogenase [NAD(+)], cytoplasmic (GPD1, Q5EA88)

Metabolites:
Adrenoyl-CoA; Coenzyme A; DG(22:4(7Z,10Z,13Z,16Z)/18:2(9Z,12Z)/0:0); Dihydroxyacetone phosphate; Glycerol 3-phosphate; Hydrogen Ion; Linoleoyl-CoA; LysoPA(22:4(7Z,10Z,13Z,16Z)/0:0); NAD; NADH; PA(22:4(7Z,10Z,13Z,16Z)/18:2(9Z,12Z)); Phosphate; TG(22:4(7Z,10Z,13Z,16Z)/18:2(9Z,12Z)/22:4(7Z,10Z,13Z,16Z)); Water

References:
PMID 16305752, PMID 16276094, PMID 11860120, PMID 19393038, PMID 11827942, PMID 12077321

Pathway: De Novo Triacylglycerol Biosynthesis TG(22:4(7Z,10Z,13Z,16Z)/18:2(9Z,12Z)/22:4(7Z,10Z,13Z,16Z)) (SMP0157578)